"Starch and sucrose metabolism" in an organism or community that the file does not name
Subsystem of iPfu, Genome-scale metabolic model of Pyrococcus furiosus Strain DSM 3638 (zhanglab/GEM-iPfu), a genome-scale metabolic model of an organism or community that the file does not name. It holds 9 reactions and 3 genes.

1. Maltodextrin phosphorylase (MalP) (R01555_zws), EC 2.4.1.1
   Phosphate + Maltose => D-Glucose + D-Glucose 1-phosphate (G1P)  (cytosol)
   Genes: PF1535
   Evidence: PMID 16513741, 18087736, 19054743
   Note: "R01555 in KEGG used C00663 to represent D-Glucose 1-phosphate, the alpha style of C00103; here we used C00103 to represent D-Glucose 1-phosphate to keep consistent to the rest of the reaction. Additionally, constrained to monodirectional to fix loop; consistent with phsiological role of the enzyme (pmid:16513741)"

2. D-Glucoside glucohydrolase (R03527), EC 3.2.1.21
   H2O + beta-D-Glucoside <=> D-Glucose + ROH  (cytosol)
   Genes: PF0442

3. Alpha-glucan starch phosphorylase (GlgP) (R02111_zws), EC 2.4.1.1
   4 Phosphate + Starch (n=4) => 4 D-Glucose 1-phosphate (G1P) + Amylose(n=4)  (cytosol)
   Genes: PF1535
   Evidence: PMID 18087736, 19054743
   Note: "Constrained to monodirectional to fix loop; consistent with physiological role of the enzyme in starch degradation"

4. Alpha-glucan amylose phosphorylase (GlgP) (R01821_zws), EC 2.4.1.1
   4 Phosphate + Amylose(n=4) => H2O + 4 D-Glucose 1-phosphate (G1P)  (cytosol)
   Genes: PF1535
   Evidence: PMID 16513741, 18087736, 19054743
   Note: "Alpha-glucan phosphorylase catalyzes the reversible cleavage of alpha-1-4-linked glucose polymers into alpha-D-glucose-1-phosphate; the real equation should be Amylose1 + Orthophosphate <=> Amylose2 + D-Glucose 1-phosphate, where the Amylose1 is (C6H10O5)n, Amylose2 is (C6H10O5)n-1. Here the formula of amylose is simplified as n=4. Constrained to monodirectional to fix loop; consistent with its physiological role (pmid:16513741)"

5. Cellohexaose glucohydrolase, Thermostable beta-1,4 bond endoglucanase (EglA) (R05142)
   H2O + Cellohexaose => D-Glucose + Cellopentaose  (cytosol)
   Genes: PF0854
   Evidence: PMID 9864341

6. Cellopentaose glucohydrolase, Thermostable beta-1,4 bond endoglucanase (EglA) (R03802)
   H2O + Cellopentaose => D-Glucose + Cellotetraose  (cytosol)
   Genes: PF0854
   Evidence: PMID 9864341

7. Cellotetraose glucohydrolase, Thermostable beta-1,4 bond endoglucanase (EglA) (R03801)
   H2O + Cellotetraose => D-Glucose + Cellotriose  (cytosol)
   Genes: PF0854
   Evidence: PMID 9864341

8. Cellotriose glucohydrolase, Thermostable beta-1,4 bond endoglucanase (EglA) (R01444)
   H2O + Cellotriose => D-Glucose + Cellobiose  (cytosol)
   Genes: PF0854
   Evidence: PMID 9864341

9. Cellobiose glucohydrolase, Thermostable beta-1,4 bond endoglucanase (EglA) or GH family 1 beta-glucosidase (BGL) (R00306)
   H2O + Cellobiose => 2 D-Glucose  (cytosol)
   Genes: PF0854
   Evidence: PMID 9864341, 25209501